Path2Models BMID000000141570: Glycine, serine and threonine metabolism
Organism: Methylobacterium nodulans (strain ORS2060 / LMG 21967)
43 reactions and 101 genes.
The model assigns no subsystems; reactions are grouped by the KEGG pathway of their KEGG reaction, so a group may be only a fragment of its pathway. Arrows are two-way because the pipeline did not curate directions.

reaction | equation | compartment | EC | gene rule | PMID
ATP:L-aspartate 4-phosphotransferase | ATP + L-aspartate(1-) <=> 4-phosphonato-L-aspartic acid(2-) + ADP | intracellular | 2.7.2.4 | Mnod_0110 or MetaCyc_GCZK_5376_MONOMER or MetaCyc_GCZK_111_MONOMER | -
L-Aspartate-4-semialdehyde:NADP+ oxidoreductase (phosphorylating) | H(+) + 4-phosphonato-L-aspartic acid(2-) + NADPH <=> L-aspartate 4-semialdehyde + NADP(+) + phosphate | intracellular | 1.2.1.11 | Mnod_0238 or MetaCyc_GCZK_246_MONOMER | -
L-Homoserine:NAD+ oxidoreductase | H(+) + NADH(2-) + L-aspartate 4-semialdehyde <=> L-homoserine zwitterion + NAD(+) | intracellular | 1.1.1.3 | Mnod_3264 | -
ATP:L-homoserine O-phosphotransferase | H(+) + O-phosphonato-L-homoserine(2-) + ADP <=> ATP + L-homoserine zwitterion | intracellular | 2.7.1.39 | Mnod_7259 or MetaCyc_GCZK_7343_MONOMER | -
L-homoserine:NADP+ oxidoreductase | H(+) + L-aspartate 4-semialdehyde + NADPH <=> L-homoserine zwitterion + NADP(+) | intracellular | 1.1.1.3 | Mnod_3264 or MetaCyc_GCZK_3291_MONOMER | -
p-Cumic alcohol:NADP+ oxidoreductase | H2O + betaine aldehyde + NADP(+) <=> 2 H(+) + betaine + NADPH | intracellular | 1.2.1.8 | Mnod_8400 | -
p-cumic alcohol:NAD+ oxidoreductase | H2O + betaine aldehyde + NAD(+) <=> 2 H(+) + NADH(2-) + betaine | intracellular | 1.2.1.3, 1.2.1.8 | Mnod_8400 or MetaCyc_GCZK_7913_MONOMER | -
Trimethylaminoacetate:L-homosysteine S-methyltransferase | homocysteine zwitterion + betaine <=> N,N-dimethylglycine zwitterion + L-methionine zwitterion | intracellular | 2.1.1.5 | Mnod_4918 | -
3-Phospho-D-glycerate:NAD+ 2-oxidoreductase | H(+) + NADH(2-) + 3-phospho-hydroxypyruvate <=> 3-phospho-D-glycerate + NAD(+) | intracellular | 1.1.1.95 | Mnod_2863 or Mnod_6798 or MetaCyc_GCZK_6877_MONOMER | -
2-Phospho-D-glycerate 2,3-phosphomutase | 3-phospho-D-glycerate <=> 2-phospho-D-glycerate | intracellular | 5.4.2.1, 5.4.2.4 | Mnod_0444 or Mnod_1087 or Mnod_2680 or Mnod_5852 or MetaCyc_GCZK_134_MONOMER or MetaCyc_GCZK_188_MONOMER or MetaCyc_GCZK_452_MONOMER or MetaCyc_GCZK_1098_MONOMER or MetaCyc_GCZK_5912_MONOMER or MetaCyc_GCZK_2706_MONOMER | -
ATP:(R)-glycerate 2-phosphotransferase | H(+) + 2-phospho-D-glycerate + ADP <=> D-glycerate + ATP | intracellular | 2.7.1.165, 2.7.1.31 | Mnod_0654 or MetaCyc_GCZK_661_MONOMER | -
D-Glycerate:NAD+ 2-oxidoreductase | H(+) + NADH(2-) + 3-hydroxypyruvate <=> D-glycerate + NAD(+) | intracellular | 1.1.1.26, 1.1.1.29, 1.1.1.79, 1.1.1.81 | Mnod_7113 or Mnod_1511 or Mnod_2906 or Mnod_5964 or Mnod_0378 | -
D-Glycerate:NADP+ 2-oxidoreductase | H(+) + 3-hydroxypyruvate + NADPH <=> D-glycerate + NADP(+) | intracellular | 1.1.1.79, 1.1.1.81, 1.1.1.92 | Mnod_1511 or Mnod_2906 or Mnod_5964 or Mnod_0378 or Mnod_7113 or MetaCyc_GCZK_661_MONOMER or MetaCyc_GCZK_6030_MONOMER | -
ATP:(R)-glycerate 3-phosphotransferase | H(+) + 3-phospho-D-glycerate + ADP <=> D-glycerate + ATP | intracellular | 2.7.1.31 | - | -
R08558 | H(+) + betaine aldehyde + NADPH <=> NADP(+) + choline | intracellular | 1.1.1.-, 1.1.1.1 | Mnod_8399 | -
choline:acceptor 1-oxidoreductase | choline + an oxidized electron acceptor <=> AH2 + betaine aldehyde | intracellular | 1.1.99.1 | Mnod_8399 or MetaCyc_GCZK_7912_MONOMER | -
R08557 | H(+) + NADH(2-) + betaine aldehyde <=> NAD(+) + choline | intracellular | 1.1.1.-, 1.1.1.1, 1.1.99.1 | Mnod_8399 or MetaCyc_GCZK_7912_MONOMER | -
dihydrolipoylprotein:NAD+ oxidoreductase | H(+) + NADH(2-) + lipoylprotein <=> dihydrolipoylprotein + NAD(+) | intracellular | 1.8.1.4 | Mnod_1130 or Mnod_6519 or Mnod_7193 | -
S-aminomethyldihydrolipoylprotein:(6S)-tetrahydrofolate aminomethyltransferase (ammonia-forming) | NH4(+) + dihydrolipoylprotein + (6R)-5,10-methylenetetrahydrofolate <=> (6S)-5,6,7,8-tetrahydrofolate + S(8)-aminomethyldihydrolipoylprotein | intracellular | 2.1.2.10 | Mnod_6035 or Mnod_3404 or Mnod_5297 or Mnod_8588 | -
glycine:lipoylprotein oxidoreductase (decarboxylating and acceptor-aminomethylating) | CO(2) + S(8)-aminomethyldihydrolipoylprotein <=> glycine + lipoylprotein | intracellular | 1.4.4.2 | Mnod_6033 | -
L-Serine:glyoxylate aminotransferase | L-serine + glyoxylate <=> glycine + 3-hydroxypyruvate | intracellular | 2.6.1.45 | Mnod_2767 or Mnod_4911 or Mnod_7112 or Mnod_3404 or Mnod_5297 or Mnod_8588 or MetaCyc_GCZK_2793_MONOMER or MetaCyc_GCZK_4963_MONOMER or MetaCyc_GCZK_7195_MONOMER | -
L-Allothreonine acetaldehyde-lyase | glycine + acetaldehyde <=> L-allothreonine zwitterion | intracellular | 4.1.2.48, 4.1.2.49, 4.1.2.5 | Mnod_1169 | -
sarcosine:oxygen oxidoreductase (demethylating) | H2O + sarcosine + dioxygen <=> hydrogen peroxide + glycine + formaldehyde | intracellular | 1.5.3.1 | Mnod_0115 or Mnod_3390 or Mnod_3391 or Mnod_3392 or Mnod_3393 or Mnod_8584 or Mnod_8585 or Mnod_8586 or Mnod_8587 or MetaCyc_GCZK_8098_MONOMER or MetaCyc_GCZK_8099_MONOMER or MetaCyc_GCZK_8100_MONOMER or MetaCyc_GCZK_8101_MONOMER or MetaCyc_GCZK_3417_MONOMER or MetaCyc_GCZK_3418_MONOMER or MetaCyc_GCZK_3419_MONOMER or MetaCyc_GCZK_3420_MONOMER or MetaCyc_GCZK_116_MONOMER | -
sarcosine:electron-transfer flavoprotein oxidoreductase (demethylating) | H2O + Electron-transferring flavoprotein + sarcosine <=> a reduced electron-transfer flavoprotein + glycine + formaldehyde | intracellular | 1.5.8.3 | Mnod_0115 or Mnod_3390 or Mnod_3391 or Mnod_3392 or Mnod_3393 or Mnod_8584 or Mnod_8585 or Mnod_8586 or Mnod_8587 | -
5,10-Methylenetetrahydrofolate:glycine hydroxymethyltransferase | (6R)-5,10-methylenetetrahydrofolate + H2O + glycine <=> L-serine + (6S)-5,6,7,8-tetrahydrofolate | intracellular | 2.1.2.1 | Mnod_3404 or Mnod_5297 or Mnod_8588 or Mnod_6035 or MetaCyc_GCZK_3431_MONOMER or MetaCyc_GCZK_5351_MONOMER or MetaCyc_GCZK_5929_MONOMER or MetaCyc_GCZK_8102_MONOMER | -
L-Serine:pyruvate aminotransferase | pyruvate + L-serine <=> L-alanine zwitterion + 3-hydroxypyruvate | intracellular | 2.6.1.51 | Mnod_2767 or Mnod_4911 or Mnod_7112 | -
O-phospho-L-serine phosphohydrolase | H2O + O-phospho-L-serine <=> L-serine + phosphate | intracellular | 3.1.3.2, 3.1.3.26, 3.1.3.3, 3.1.3.8 | Mnod_6707 or MetaCyc_GCZK_6780_MONOMER | -
L-serine ammonia-lyase | NH4(+) + pyruvate <=> L-serine | intracellular | 4.2.1.13, 4.3.1.15, 4.3.1.17, 4.3.1.19 | Mnod_3389 or Mnod_8589 or Mnod_0152 or Mnod_5252 or Mnod_7574 or MetaCyc_GCZK_3416_MONOMER or MetaCyc_GCZK_8103_MONOMER | -
CDP-diacylglycerol:L-serine 3-phosphatidyltransferase | H(+) + CMP + 3-sn-phosphatidyl-L-serine <=> a CDP-diacylglycerol + L-serine | intracellular | 2.7.8.8 | Mnod_1496 or MetaCyc_GCZK_1508_MONOMER | -
L-serine hydro-lyase [adding 1-C-(indol-3-yl)glycerol 3-phosphate; L-tryptophan and glyceraldehyde-3-phosphate-forming] | H2O + D-glyceraldehyde 3-phosphate + L-tryptophan zwitterion <=> L-serine + (1S,2R)-1-C-(indol-3-yl)glycerol 3-phosphate(2-) | intracellular | 4.2.1.20 | Mnod_1621 or Mnod_2204 or MetaCyc_GCZK_2228_MONOMER or MetaCyc_GCZK_1634_MONOMER | -
L-serine hydro-lyase (adding homocysteine; L-cystathionine-forming) | H2O + L-cystathionine dizwitterion <=> homocysteine zwitterion + L-serine | intracellular | 4.2.1.22 | MetaCyc_GCZK_5240_MONOMER | -
L-threonine acetaldehyde-lyase (glycine-forming) | glycine + acetaldehyde <=> L-threonine zwitterion | intracellular | 4.1.2.48, 4.1.2.5 | Mnod_1169 or MetaCyc_GCZK_1180_MONOMER | -
L-threonine ammonia-lyase (2-oxobutanoate-forming) | NH4(+) + 2-oxobutanoate <=> L-threonine zwitterion | intracellular | 4.3.1.19 | Mnod_0152 or Mnod_5252 or Mnod_7574 or MetaCyc_GCZK_7661_MONOMER | -
O-phospho-L-homoserine phosphate-lyase (adding water;L-threonine-forming) | O-phosphonato-L-homoserine(2-) + H2O <=> L-threonine zwitterion + phosphate | intracellular | 4.2.3.1, 4.2.99.2 | Mnod_0268 or Mnod_3128 or MetaCyc_GCZK_276_MONOMER | -
L-threonine:NAD+ oxidoreductase | 2 H(+) + NADH(2-) + L-2-amino-3-oxobutanoate <=> L-threonine zwitterion + NAD(+) | intracellular | 1.1.1.103 | - | -
succinyl-CoA:glycine C-succinyltransferase (decarboxylating) | H(+) + glycine + succinyl-CoA(5-) <=> CoA + CO(2) + 5-aminolevulinate | intracellular | 2.3.1.37 | Mnod_2107 or Mnod_4932 | -
Glycine:2-oxoglutarate aminotransferase | 2-oxoglutarate + glycine <=> glyoxylate + L-glutamate | intracellular | 2.6.1.4, 2.6.1.44 | Mnod_2767 or Mnod_4911 or Mnod_7112 | -
3-Phosphoserine:2-oxoglutarate aminotransferase | 2-oxoglutarate + O-phospho-L-serine <=> 3-phospho-hydroxypyruvate + L-glutamate | intracellular | 2.6.1.52 | Mnod_6799 or Mnod_6961 or MetaCyc_GCZK_6878_MONOMER or MetaCyc_GCZK_7040_MONOMER | -
Glycine:ferricytochrome-c oxidoreductase (deaminating) | H2O + 2 ferricytochrome c + glycine <=> 2 H(+) + NH4(+) + 2 ferrocytochrome c + glyoxylate | intracellular | 1.4.2.1 | Mnod_2767 or Mnod_4911 or Mnod_7112 | -
glycine:oxygen oxidoreductase (deaminating) | H2O + glycine + dioxygen <=> NH4(+) + hydrogen peroxide + glyoxylate | intracellular | 1.4.3.19, 1.4.3.3 | Mnod_2767 or Mnod_4911 or Mnod_7112 or MetaCyc_GCZK_7605_MONOMER | -
aminoacetone:oxygen oxidoreductase(deaminating) | NH4(+) + hydrogen peroxide + methylglyoxal <=> ammonioacetone + H2O + dioxygen | intracellular | 1.4.3.21, 1.4.3.4 | Mnod_4579 | -
L-cystathionine cysteine-lyase (deaminating; 2-oxobutanoate-forming) | H2O + L-cystathionine dizwitterion <=> NH4(+) + 2-oxobutanoate + L-cysteine zwitterion | intracellular | 4.4.1.1 | MetaCyc_GCZK_5240_MONOMER | -
Creatine amidinohydrolase | H2O + creatine zwitterion <=> urea + sarcosine | intracellular | 3.5.3.3 | - | -